Organism: Bos taurus
Category: Metabolite Pathway / Metabolic
Propagated by homology from SMP0019065

Summary:
A triglyceride (TG, triacylglycerol, TAG, or triacylglyceride) is an ester derived from glycerol and three fatty acids. Triglycerides are the main constituents of body fat in humans and other animals, as well as vegetable fat. They are also present in the blood to enable the bidirectional transference of adipose fat and blood glucose from the liver, and are a major component of human skin oils. (Wikipedia) De novo biosynthesis of triglycerides is also known as the phosphatidic acid pathway, and it is mainly associated with the liver and adipose tissue. All membrane-localized enzymes are coloured dark green in the image. First, dihydroxyacetone phosphate (or glycerone phosphate) from glycolysis is used by the cytosolic enzyme glycerol-3-phosphate dehydrogenase [NAD(+)] to synthesize sn-glycerol 3-phosphate. Second, the mitochondrial outer membrane enzyme glycerol-3-phosphate acyltransferase esterifies an acyl-group to the sn-1 position of sn-glycerol 3-phosphate to form 1-acyl-sn-glycerol 3-phosphate (lysophosphatidic acid or LPA). The next three steps are localized to the endoplasmic reticulum membrane. The enzyme 1-acyl-sn-glycerol-3-phosphate acyltransferase converts LPA into phosphatidic acid (1,2-diacyl-sn-glycerol 3-phosphate) by esterifying an acyl-group to the sn-2 position of the glycerol backbone. Next, magnesium-dependent phosphatidate phosphatase catalyzes the conversion of phosphatidic acid into diacylglycerol. Last, the enzyme diacylglycerol O-acyltransferase synthesizes triacylglycerol from diacylglycerol and a fatty acyl-CoA.

Proteins:
Glycerol-3-phosphate dehydrogenase [NAD(+)], cytoplasmic (GPD1, Q5EA88)

Metabolites:
Clupanodonoyl-CoA; Coenzyme A; DG(20:0/16:1(9Z)/0:0); Dihydroxyacetone phosphate; Eicosanoyl-CoA; Glycerol 3-phosphate; Hydrogen Ion; LysoPA(20:0/0:0); NAD; NADH; PA(20:0/16:1(9Z)); Palmitoleyl-CoA; Phosphate; TG(20:0/16:1(9Z)/22:5(7Z,10Z,13Z,16Z,19Z)); Water

Reactions among these elements:
1. Dihydroxyacetone phosphate + NADH => Glycerol 3-phosphate + NAD; enzyme: Glycerol-3-phosphate dehydrogenase [NAD(+)], cytoplasmic (GPD1)
2. Eicosanoyl-CoA + Glycerol 3-phosphate => Coenzyme A + LysoPA(20:0/0:0); enzyme: Glycerol-3-phosphate acyltransferase (GNPAT)
3. LysoPA(20:0/0:0) + Palmitoleyl-CoA => Coenzyme A + PA(20:0/16:1(9Z)); enzyme: 1-Acyl-sn-glycerol-3-phosphate acyltransferase
4. PA(20:0/16:1(9Z)) + Water => DG(20:0/16:1(9Z)/0:0) + Phosphate; enzyme: Phosphatidate phosphatase
5. DG(20:0/16:1(9Z)/0:0) + Clupanodonoyl-CoA => TG(20:0/16:1(9Z)/22:5(7Z,10Z,13Z,16Z,19Z)) + Coenzyme A; enzyme: Diacylglycerol O-acyltransferase

References:
PMID 16305752, PMID 16276094, PMID 11860120, PMID 19393038, PMID 11827942, PMID 12077321

Pathway: De Novo Triacylglycerol Biosynthesis TG(20:0/16:1(9Z)/22:5(7Z,10Z,13Z,16Z,19Z)) (SMP0152727, PW154396)